Metabolism of xenobiotics by cytochrome P450 in Oceanobacillus massiliensis str. N'diop
Subsystem of 946235.3 (emmamglass/ProbioticsAndWomensHealth), a genome-scale metabolic model of Oceanobacillus massiliensis str. N'diop. It holds 20 reactions and 5 genes.
The model file names no subsystems; reactions are grouped by the subsystem or pathway that their identifiers have in BiGG, VMH, KEGG or MetaCyc, so a group may be only a fragment of its pathway.
Identifiers like sas:SAS0873 are KEGG genes, often of other species, which seem to stand in for this genome's matching genes.

- 2,3-Epoxyaflatoxin B1 + GSH <-> Aflatoxin B1exo-8,9-epoxide-GSH in the cytosol. glutathione-S-transferase (EC 2.5.1.18), encoded by sas:SAS0873.
- 2,2-Dichlorooxirane + GSH <-> 2-(S-Glutathionyl)acetyl chloride + H+ + Cl- in the cytosol. 1,1-Dichloroethylene-Epoxide:Glutathione S-(Chloroepoxyethyl)Transferase [2-(S-Glutathionyl)Acetyl-Chloride-Forming] (EC 2.5.1.18), encoded by sas:SAS0873.
- GSH + TCE <-> DCVG + H+ + Cl- in the cytosol. Trichloroethene:Glutathione S-(1,2-Dichlorovinyl)Transferase (EC 2.5.1.18), encoded by sas:SAS0873.
- GSH + 2-(S-Glutathionyl)acetyl chloride <-> 2-(S-Glutathionyl)acetyl glutathione + H+ + Cl- in the cytosol. 2-(S-Glutathionyl)Acetyl-Chloride:Glutathione 2-(S-Glutathionyl)Acetyltransferase (EC 2.5.1.18), encoded by sas:SAS0873.
- Chloroacetyl chloride + GSH <-> S-(2-Chloroacetyl)glutathione + H+ + Cl- in the cytosol. Chloroacetyl-Chloride:Glutathione S-Chloroacetyltransferase (EC 2.5.1.18), encoded by sas:SAS0873.
- 1-Nitronaphthalene-5,6-oxide + GSH <-> 1-Nitro-5-hydroxy-6-glutathionyl-5,6-dihydronaphthalene in the cytosol. 1-Nitro-5-Hydroxy-6-Glutathionyl-5,6-Dihydronaphthalene Glutathione-Lyase (Epoxide-Forming) (EC 2.5.1.18), encoded by sas:SAS0873.
- 1-Nitronaphthalene-7,8-oxide + GSH <-> 1-Nitro-7-hydroxy-8-glutathionyl-7,8-dihydronaphthalene in the cytosol. 1-Nitro-7-Hydroxy-8-Glutathionyl-7,8-Dihydronaphthalene Glutathione-Lyase (Epoxide-Forming) (EC 2.5.1.18), encoded by sas:SAS0873.
- Bromobenzene-2,3-oxide + GSH <-> 2,3-Dihydro-2-S-glutathionyl-3-hydroxy bromobenzene in the cytosol. 2,3-Dihydro-2-S-Glutathionyl-3-Hydroxy Bromobenzene Glutathione-Lyase (Epoxide-Forming) (EC 2.5.1.18), encoded by sas:SAS0873.
- Benzo[a]pyrene-cis-7,8-dihydrodiol + GSH <-> 7,8-Dihydro-7-hydroxy-8-S-glutathionyl-benzo[a]pyrene + H2O in the cytosol. 7,8-dihydro-7-hydroxy-8-S-glutathionyl-benzo[a]pyrene hydrolase (EC 2.5.1.18), encoded by sas:SAS0873.
- (1S,2R)-Naphthalene epoxide + GSH <-> (1S)-Hydroxy-(2S)-glutathionyl-1,2-dihydronaphthalene in the cytosol. (1S)-Hydroxy-(2S)-Glutathionyl-1,2-Dihydronaphthalene Glutathione-Lyase (Epoxide-Forming) (EC 2.5.1.18), encoded by sas:SAS0873.
- 2,2-Dichloroacetaldehyde + GSH <-> S-(2,2-Dichloro-1-hydroxy)ethyl glutathione in the cytosol. S-(2,2-Dichloro-1-Hydroxy)Ethyl-Glutathione 2,2-Dichloroacetaldehyde-Lyase (Glutathione-Forming) (EC 2.5.1.18), encoded by sas:SAS0873.
- Benzo[a]pyrene-4,5-oxide + GSH <-> 4,5-Dihydro-4-hydroxy-5-S-glutathionyl-benzo[a]pyrene in the cytosol. 4,5-Dihydro-4-Hydroxy-5-S-Glutathionyl-Benzo[A]Pyrene Glutathione-Lyase (Epoxide-Forming) (EC 2.5.1.18), encoded by sas:SAS0873.
- 2-Bromoacetaldehyde + GSH <-> HBr + S-(Formylmethyl)glutathione + H+ in the cytosol. 2-Bromoacetaldehyde:Glutathione S-(Formylmethyl)Transferase (EC 2.5.1.18), encoded by sas:SAS0873.
- 1,2-Dibromoethane + GSH <-> Glutathione episulfonium ion + H+ + 2 HBr in the cytosol. 1,2-Dibromoethane:Glutathione Ethylenetransferase (EC 2.5.1.18), encoded by sas:SAS0873.
- GSH + (1S,2R)-Naphthalene epoxide <-> (1R)-Glutathionyl-(2R)-hydroxy-1,2-dihydronaphthalene in the cytosol. (1R)-Glutathionyl-(2R)-Hydroxy-1,2-Dihydronaphthalene Glutathione-Lyase (Epoxide-Forming) (EC 2.5.1.18), encoded by sas:SAS0873.
- Bromobenzene-3,4-oxide + GSH <-> 3,4-Dihydro-3-hydroxy-4-S-glutathionyl bromobenzene in the cytosol. 3,4-Dihydro-3-Hydroxy-4-S-Glutathionyl Bromobenzene Glutathione-Lyase (Epoxide-Forming) (EC 2.5.1.18), encoded by sas:SAS0873.
- GSH + 1-Nitronaphthalene-5,6-oxide <-> 1-Nitro-5-glutathionyl-6-hydroxy-5,6-dihydronaphthalene in the cytosol. 1-Nitro-5-Glutathionyl-6-Hydroxy-5,6-Dihydronaphthalene Glutathione-Lyase (Epoxide-Forming) (EC 2.5.1.18), encoded by sas:SAS0873.
- (1R,2S)-Naphthalene epoxide + GSH <-> (1R)-Hydroxy-(2R)-glutathionyl-1,2-dihydronaphthalene in the cytosol. (1R)-Hydroxy-(2R)-Glutathionyl-1,2-Dihydronaphthalene Glutathione-Lyase (Epoxide-Forming) (EC 2.5.1.18), encoded by sas:SAS0873.
- GSH + 1-Nitronaphthalene-7,8-oxide <-> 1-Nitro-7-glutathionyl-8-hydroxy-7,8-dihydronaphthalene in the cytosol. 1-Nitro-7-Glutathionyl-8-Hydroxy-7,8-Dihydronaphthalene Glutathione-Lyase (Epoxide-Forming) (EC 2.5.1.18), encoded by sas:SAS0873.
- Chloral hydrate + NADH + H+ <-> Trichloroethanol + H2O + NAD in the cytosol. Trichloroethanol:NAD+ oxidoreductase (EC 1.1.1.1), encoded by hhd:HBHAL_1575 or bans:BAPAT_3413 or btw:BF38_4662 or pasa:BAOM_3704.

Genes: sas:SAS0873, hhd:HBHAL_1575, bans:BAPAT_3413, btw:BF38_4662, pasa:BAOM_3704